One subsystem of eciML1515-bayesian (HanhanXioyoge/ECOMAP), a genome-scale metabolic model of Escherichia coli str. K-12 substr. MG1655: 501 reactions and 180 genes (part 4 of 4).
The model file names no subsystems; reactions are grouped by the subsystem or pathway that their identifiers have in BiGG, VMH, KEGG or MetaCyc, so a group may be only a fragment of its pathway.

343. Putrescine transport in via proton symport
   H+ [periplasm] + Putrescine [periplasm] + 0.529252 prot_P0AA47 [cytosol] → H+ [cytosol] + Putrescine [cytosol]
   Genes: plaP [b2014]

344. Ribose 5-phosphate phosphatase
   H2O [periplasm] + Alpha-D-Ribose 5-phosphate [periplasm] + 0.0717932 prot_P0AE22 [cytosol] → Phosphate [periplasm] + D-Ribose [periplasm]
   Genes: aphA [b4055]

345. Ribose 5-phosphate phosphatase
   H2O [periplasm] + Alpha-D-Ribose 5-phosphate [periplasm] + 0.0363308 prot_P00634 [cytosol] → Phosphate [periplasm] + D-Ribose [periplasm]
   Genes: phoA [b0383]

346. Rifampin transport via TolC system
   H+ [periplasm] + Rifampin [periplasm] + 3.64019 prot_P31224 [cytosol] + 2.70494 prot_P0AE06 [cytosol] + 1.72247 prot_P02930 [cytosol] → H+ [cytosol] + Rifampin [extracellular space]
   Genes: acrA [b0463] and tolC [b3035] and acrB [b0462]

347. Rifampin transport via TolC system
   H+ [periplasm] + Rifampin [periplasm] + 2.70494 prot_P0AE06 [cytosol] + 3.6233 prot_P24177 [cytosol] + 1.72247 prot_P02930 [cytosol] → H+ [cytosol] + Rifampin [extracellular space]
   Genes: acrA [b0463] and tolC [b3035] and acrD [b2470]

348. Superoxide dismutase, EC 1.15.1.1
   2 H+ [periplasm] + 2 Superoxide anion [periplasm] + 4.91139e-05 prot_P0AGD1 [cytosol] → Hydrogen peroxide [periplasm] + O2 [periplasm]
   Genes: sodC [b1646]

349. L-threonine efflux transport via proton antiport (periplasm)
   H+ [periplasm] + L-Threonine [cytosol] + 0.332991 prot_P0AA67 [cytosol] → H+ [cytosol] + L-Threonine [periplasm]
   Genes: rhtA [b0813]

350. L-threonine efflux transport via proton antiport (periplasm)
   H+ [periplasm] + L-Threonine [cytosol] + 0.240107 prot_P0AG38 [cytosol] → H+ [cytosol] + L-Threonine [periplasm]
   Genes: rhtC [b3823]

351. Tetracycline transport via TolC system
   H+ [periplasm] + Tetracycline [periplasm] + 2.70494 prot_P0AE06 [cytosol] + 3.6233 prot_P24177 [cytosol] + 1.72247 prot_P02930 [cytosol] → H+ [cytosol] + Tetracycline [extracellular space]
   Genes: acrA [b0463] and tolC [b3035] and acrD [b2470]

352. Tetracycline transport via TolC system
   H+ [periplasm] + Tetracycline [periplasm] + 3.64019 prot_P31224 [cytosol] + 2.70494 prot_P0AE06 [cytosol] + 1.72247 prot_P02930 [cytosol] → H+ [cytosol] + Tetracycline [extracellular space]
   Genes: acrA [b0463] and tolC [b3035] and acrB [b0462]

353. Undecaprenyl-diphosphatase (periplasm)
   H2O [periplasm] + Undecaprenyl diphosphate [periplasm] + 0.89571 prot_P0A924 [cytosol] → H+ [periplasm] + Phosphate [periplasm] + Undecaprenyl phosphate [periplasm]
   Genes: pgpB [b1278]

354. Undecaprenyl-diphosphatase (periplasm)
   H2O [periplasm] + Undecaprenyl diphosphate [periplasm] + 0.918488 prot_P60932 [cytosol] → H+ [periplasm] + Phosphate [periplasm] + Undecaprenyl phosphate [periplasm]
   Genes: bacA [b3057]

355. Undecaprenyl-diphosphatase (periplasm)
   H2O [periplasm] + Undecaprenyl diphosphate [periplasm] + 0.691327 prot_P75806 [cytosol] → H+ [periplasm] + Phosphate [periplasm] + Undecaprenyl phosphate [periplasm]
   Genes: ybjG [b0841]

356. Uracil transport in via proton symport (periplasm)
   H+ [periplasm] + Uracil [periplasm] + 0.48141 prot_P0AGM7 [cytosol] → H+ [cytosol] + Uracil [cytosol]
   Genes: uraA [b2497]

357. Uracil transport in via proton symport (periplasm)
   H+ [periplasm] + Uracil [periplasm] + 0.48672 prot_P75892 [cytosol] → H+ [cytosol] + Uracil [cytosol]
   Genes: rutG [b1006]

358. L-valine transport out via proton antiport (periplasm)
   H+ [periplasm] + L-Valine [cytosol] + 0.278932 prot_P76630 [cytosol] + 0.128462 prot_P43667 [cytosol] → H+ [cytosol] + L-Valine [periplasm]
   Genes: ygaH [b2683] and ygaZ [b2682]

359. L-valine transport out via proton antiport (periplasm)
   H+ [periplasm] + L-Valine [cytosol] + 0.478397 prot_P39277 [cytosol] → H+ [cytosol] + L-Valine [periplasm]
   Genes: yjeH [b4141]

360. Xanthine transport in via proton symport (periplasm)
   H+ [periplasm] + Xanthine [periplasm] + 0.524658 prot_P67444 [cytosol] → H+ [cytosol] + Xanthine [cytosol]
   Genes: xanQ [b2882]

361. Xanthine transport in via proton symport (periplasm)
   H+ [periplasm] + Xanthine [periplasm] + 0.522094 prot_P0AGM9 [cytosol] → H+ [cytosol] + Xanthine [cytosol]
   Genes: xanP [b3654]

362. Xanthine transport in via proton symport (periplasm)
   H+ [periplasm] + Xanthine [periplasm] + 0.55297 prot_Q46821 [cytosol] → H+ [cytosol] + Xanthine [cytosol]
   Genes: uacT [b2888]

363. Zinc (Zn+2) transport out via proton antiport (periplasm)
   H+ [periplasm] + Zinc [cytosol] + 0.351784 prot_P69380 [cytosol] → H+ [cytosol] + Zinc [periplasm]
   Genes: fieF [b3915]

364. Zinc (Zn+2) transport out via proton antiport (periplasm)
   H+ [periplasm] + Zinc [cytosol] + 0.370491 prot_P75757 [cytosol] → H+ [cytosol] + Zinc [periplasm]
   Genes: zitB [b0752]

365. Adenine transport via proton symport (reversible) (periplasm)
   Adenine [periplasm] + H+ [periplasm] + 0.522094 prot_P0AGM9 [cytosol] → Adenine [cytosol] + H+ [cytosol]
   Genes: xanP [b3654]

366. Adenine transport via proton symport (reversible) (periplasm) (reversible)
   Adenine [cytosol] + H+ [cytosol] + 0.522094 prot_P0AGM9 [cytosol] → Adenine [periplasm] + H+ [periplasm]
   Genes: xanP [b3654]

367. Adenine transport via proton symport (reversible) (periplasm)
   Adenine [periplasm] + H+ [periplasm] + 0.500705 prot_P31466 [cytosol] → Adenine [cytosol] + H+ [cytosol]
   Genes: adeP [b3714]

368. Adenine transport via proton symport (reversible) (periplasm) (reversible)
   Adenine [cytosol] + H+ [cytosol] + 0.500705 prot_P31466 [cytosol] → Adenine [periplasm] + H+ [periplasm]
   Genes: adeP [b3714]

369. Adenine transport via proton symport (reversible) (periplasm)
   Adenine [periplasm] + H+ [periplasm] + 0.501432 prot_P31440 [cytosol] → Adenine [cytosol] + H+ [cytosol]
   Genes: adeQ [b3664]

370. Adenine transport via proton symport (reversible) (periplasm) (reversible)
   Adenine [cytosol] + H+ [cytosol] + 0.501432 prot_P31440 [cytosol] → Adenine [periplasm] + H+ [periplasm]
   Genes: adeQ [b3664]

371. Ai2 transport, outer membrane
   (2R,4S)-2-methyl-2,3,3,4-tetrahydroxytetrahydrofuran [extracellular space] + 0.431282 prot_P06996 [cytosol] → (2R,4S)-2-methyl-2,3,3,4-tetrahydroxytetrahydrofuran [periplasm]
   Genes: ompC [b2215]

372. Ai2 transport, outer membrane (reversible)
   (2R,4S)-2-methyl-2,3,3,4-tetrahydroxytetrahydrofuran [periplasm] + 0.431282 prot_P06996 [cytosol] → (2R,4S)-2-methyl-2,3,3,4-tetrahydroxytetrahydrofuran [extracellular space]
   Genes: ompC [b2215]

373. Ai2 transport, outer membrane
   (2R,4S)-2-methyl-2,3,3,4-tetrahydroxytetrahydrofuran [extracellular space] + 0.420224 prot_P02931 [cytosol] → (2R,4S)-2-methyl-2,3,3,4-tetrahydroxytetrahydrofuran [periplasm]
   Genes: ompF [b0929]

374. Ai2 transport, outer membrane (reversible)
   (2R,4S)-2-methyl-2,3,3,4-tetrahydroxytetrahydrofuran [periplasm] + 0.420224 prot_P02931 [cytosol] → (2R,4S)-2-methyl-2,3,3,4-tetrahydroxytetrahydrofuran [extracellular space]
   Genes: ompF [b0929]

375. Ai2 transport, outer membrane
   (2R,4S)-2-methyl-2,3,3,4-tetrahydroxytetrahydrofuran [extracellular space] + 0.415833 prot_P02932 [cytosol] → (2R,4S)-2-methyl-2,3,3,4-tetrahydroxytetrahydrofuran [periplasm]
   Genes: phoE [b0241]

376. Ai2 transport, outer membrane (reversible)
   (2R,4S)-2-methyl-2,3,3,4-tetrahydroxytetrahydrofuran [periplasm] + 0.415833 prot_P02932 [cytosol] → (2R,4S)-2-methyl-2,3,3,4-tetrahydroxytetrahydrofuran [extracellular space]
   Genes: phoE [b0241]

377. Ai2 transport, outer membrane
   (2R,4S)-2-methyl-2,3,3,4-tetrahydroxytetrahydrofuran [extracellular space] + 0.440385 prot_P77747 [cytosol] → (2R,4S)-2-methyl-2,3,3,4-tetrahydroxytetrahydrofuran [periplasm]
   Genes: ompN [b1377]

378. Ai2 transport, outer membrane (reversible)
   (2R,4S)-2-methyl-2,3,3,4-tetrahydroxytetrahydrofuran [periplasm] + 0.440385 prot_P77747 [cytosol] → (2R,4S)-2-methyl-2,3,3,4-tetrahydroxytetrahydrofuran [extracellular space]
   Genes: ompN [b1377]

379. L-asparate transport via proton symport (3 H) (periplasm)
   L-Aspartate [periplasm] + 3 H+ [periplasm] + 0.488793 prot_P0ABN5 [cytosol] → L-Aspartate [cytosol] + 3 H+ [cytosol]
   Genes: dcuA [b4138]

380. Succinate:aspartate antiporter (periplasm) (reversible)
   L-Aspartate [cytosol] + Succinate [periplasm] + 0.488793 prot_P0ABN5 [cytosol] → L-Aspartate [periplasm] + Succinate [cytosol]
   Genes: dcuA [b4138]

381. L-asparate transport via proton symport (3 H) (periplasm)
   L-Aspartate [periplasm] + 3 H+ [periplasm] + 0.512126 prot_P0ABN9 [cytosol] → L-Aspartate [cytosol] + 3 H+ [cytosol]
   Genes: dcuB [b4123]

382. Succinate:aspartate antiporter (periplasm) (reversible)
   L-Aspartate [cytosol] + Succinate [periplasm] + 0.512126 prot_P0ABN9 [cytosol] → L-Aspartate [periplasm] + Succinate [cytosol]
   Genes: dcuB [b4123]

383. Succinate:aspartate antiporter (periplasm)
   L-Aspartate [periplasm] + Succinate [cytosol] + 0.488793 prot_P0ABN5 [cytosol] → L-Aspartate [cytosol] + Succinate [periplasm]
   Genes: dcuA [b4138]

384. Succinate:aspartate antiporter (periplasm) (reversible)
   L-Aspartate [cytosol] + Succinate [periplasm] + 0.517222 prot_P0ABP3 [cytosol] → L-Aspartate [periplasm] + Succinate [cytosol]
   Genes: dcuC [b0621]

385. Succinate:aspartate antiporter (periplasm)
   L-Aspartate [periplasm] + Succinate [cytosol] + 0.512126 prot_P0ABN9 [cytosol] → L-Aspartate [cytosol] + Succinate [periplasm]
   Genes: dcuB [b4123]

386. Succinate transport via proton symport (2 H) (periplasm)
   2 H+ [periplasm] + Succinate [periplasm] + 0.485427 prot_P0A830 [cytosol] → 2 H+ [cytosol] + Succinate [cytosol]
   Genes: dctA [b3528]

387. Succinate:aspartate antiporter (periplasm)
   L-Aspartate [periplasm] + Succinate [cytosol] + 0.517222 prot_P0ABP3 [cytosol] → L-Aspartate [cytosol] + Succinate [periplasm]
   Genes: dcuC [b0621]

388. Succinate transport via proton symport (2 H) (periplasm)
   2 H+ [periplasm] + Succinate [periplasm] + 0.214434 prot_P0AC98 [cytosol] → 2 H+ [cytosol] + Succinate [cytosol]
   Genes: satP [b0010]

389. Succinate:fumarate antiporter (periplasm)
   Fumarate [periplasm] + Succinate [cytosol] + 0.512126 prot_P0ABN9 [cytosol] → Fumarate [cytosol] + Succinate [periplasm]
   Genes: dcuB [b4123]

390. Succinate:fumarate antiporter (periplasm) (reversible)
   Fumarate [cytosol] + Succinate [periplasm] + 0.512126 prot_P0ABN9 [cytosol] → Fumarate [periplasm] + Succinate [cytosol]
   Genes: dcuB [b4123]

391. Fumarate transport via proton symport (3 H) (periplasm)
   Fumarate [periplasm] + 3 H+ [periplasm] + 0.488793 prot_P0ABN5 [cytosol] → Fumarate [cytosol] + 3 H+ [cytosol]
   Genes: dcuA [b4138]

392. Succinate:fumarate antiporter (periplasm) (reversible)
   Fumarate [cytosol] + Succinate [periplasm] + 0.517222 prot_P0ABP3 [cytosol] → Fumarate [periplasm] + Succinate [cytosol]
   Genes: dcuC [b0621]

393. Fumarate transport via proton symport (3 H) (periplasm)
   Fumarate [periplasm] + 3 H+ [periplasm] + 0.512126 prot_P0ABN9 [cytosol] → Fumarate [cytosol] + 3 H+ [cytosol]
   Genes: dcuB [b4123]

394. Succinate:fumarate antiporter (periplasm) (reversible)
   Fumarate [cytosol] + Succinate [periplasm] + 0.488793 prot_P0ABN5 [cytosol] → Fumarate [periplasm] + Succinate [cytosol]
   Genes: dcuA [b4138]

395. Fumarate transport via proton symport (3 H) (periplasm)
   Fumarate [periplasm] + 3 H+ [periplasm] + 0.517222 prot_P0ABP3 [cytosol] → Fumarate [cytosol] + 3 H+ [cytosol]
   Genes: dcuC [b0621]

396. Succinate:fumarate antiporter (periplasm)
   Fumarate [periplasm] + Succinate [cytosol] + 0.517222 prot_P0ABP3 [cytosol] → Fumarate [cytosol] + Succinate [periplasm]
   Genes: dcuC [b0621]

397. Succintate transport via proton symport (3 H) (periplasm)
   3 H+ [periplasm] + Succinate [periplasm] + 0.512126 prot_P0ABN9 [cytosol] → 3 H+ [cytosol] + Succinate [cytosol]
   Genes: dcuB [b4123]

398. Succinate:fumarate antiporter (periplasm)
   Fumarate [periplasm] + Succinate [cytosol] + 0.488793 prot_P0ABN5 [cytosol] → Fumarate [cytosol] + Succinate [periplasm]
   Genes: dcuA [b4138]

399. Succintate transport via proton symport (3 H) (periplasm)
   3 H+ [periplasm] + Succinate [periplasm] + 0.488793 prot_P0ABN5 [cytosol] → 3 H+ [cytosol] + Succinate [cytosol]
   Genes: dcuA [b4138]

400. Succinate:malate antiporter (periplasm)
   L-Malate [periplasm] + Succinate [cytosol] + 0.488793 prot_P0ABN5 [cytosol] → L-Malate [cytosol] + Succinate [periplasm]
   Genes: dcuA [b4138]

401. Succinate:malate antiporter (periplasm) (reversible)
   L-Malate [cytosol] + Succinate [periplasm] + 0.488793 prot_P0ABN5 [cytosol] → L-Malate [periplasm] + Succinate [cytosol]
   Genes: dcuA [b4138]

402. Malate transport via proton symport (3 H) (periplasm)
   3 H+ [periplasm] + L-Malate [periplasm] + 0.512126 prot_P0ABN9 [cytosol] → 3 H+ [cytosol] + L-Malate [cytosol]
   Genes: dcuB [b4123]

403. Succinate:malate antiporter (periplasm) (reversible)
   L-Malate [cytosol] + Succinate [periplasm] + 0.512126 prot_P0ABN9 [cytosol] → L-Malate [periplasm] + Succinate [cytosol]
   Genes: dcuB [b4123]

404. Malate transport via proton symport (3 H) (periplasm)
   3 H+ [periplasm] + L-Malate [periplasm] + 0.488793 prot_P0ABN5 [cytosol] → 3 H+ [cytosol] + L-Malate [cytosol]
   Genes: dcuA [b4138]

405. Succinate:malate antiporter (periplasm) (reversible)
   L-Malate [cytosol] + Succinate [periplasm] + 0.517222 prot_P0ABP3 [cytosol] → L-Malate [periplasm] + Succinate [cytosol]
   Genes: dcuC [b0621]

406. Succinate:malate antiporter (periplasm)
   L-Malate [periplasm] + Succinate [cytosol] + 0.512126 prot_P0ABN9 [cytosol] → L-Malate [cytosol] + Succinate [periplasm]
   Genes: dcuB [b4123]

407. Succinate:malate antiporter (periplasm)
   L-Malate [periplasm] + Succinate [cytosol] + 0.517222 prot_P0ABP3 [cytosol] → L-Malate [cytosol] + Succinate [periplasm]
   Genes: dcuC [b0621]

408. Cobalt (Co+2) transport out via proton antiport (periplasm)
   Co2+ [cytosol] + H+ [periplasm] + 0.370491 prot_P75757 [cytosol] → Co2+ [periplasm] + H+ [cytosol]
   Genes: zitB [b0752]

409. Cobalt transport in via permease (no H+)
   Co2+ [periplasm] + 0.282959 prot_P0A8H3 [cytosol] → Co2+ [cytosol]
   Genes: zupT [b3040]

410. Cobalt (Co+2) transport out via proton antiport (periplasm)
   Co2+ [cytosol] + H+ [periplasm] + 0.351784 prot_P69380 [cytosol] → Co2+ [periplasm] + H+ [cytosol]
   Genes: fieF [b3915]

411. Cobalt transport in via permease (no H+)
   Co2+ [periplasm] + 0.390919 prot_P0ABI4 [cytosol] → Co2+ [cytosol]
   Genes: corA [b3816]

412. DsbA protein reoxidation reaction (anaerobic)
   Periplasmic protein disulfide isomerase I (reduced) [periplasm] + Menaquinone 8 [cytosol] + 0.916239 prot_P0A6M2 [cytosol] + 1.05102 prot_P0AEG4 [cytosol] → Periplasmic protein disulfide isomerase I (oxidized) [periplasm] + Menaquinol 8 [cytosol]
   Genes: dsbB [b1185] and dsbA [b3860]

413. Trimethylamine N-oxide reductase (menaquinol 8) (periplasm)
   H+ [periplasm] + Menaquinol 8 [cytosol] + Trimethylamine N-oxide [periplasm] + 0.0469498 prot_P33226 [cytosol] + 0.101697 prot_P33225 [cytosol] → H2O [periplasm] + Menaquinone 8 [cytosol] + Trimethylamine [periplasm]
   Genes: torA [b0997] and torC [b0996]

414. Hydrogenase (menaquinone8: 2 protons) (periplasm)
   Hydrogen [cytosol] + 2 H+ [cytosol] + Menaquinone 8 [cytosol] + 0.639638 prot_P69739 [cytosol] + 1.04171 prot_P0ACD8 [cytosol] + 0.216958 prot_P0AAM1 [cytosol] → 2 H+ [periplasm] + Menaquinol 8 [cytosol]
   Genes: hyaB [b0973] and hyaC [b0974] and hyaA [b0972]

415. Trimethylamine N-oxide reductase (menaquinol 8) (periplasm)
   H+ [periplasm] + Menaquinol 8 [cytosol] + Trimethylamine N-oxide [periplasm] + 0.0957838 prot_P46923 [cytosol] + 0.0433742 prot_P52005 [cytosol] → H2O [periplasm] + Menaquinone 8 [cytosol] + Trimethylamine [periplasm]
   Genes: torZ [b1872] and torY [b1873]

416. D-lactate transport via proton symport (periplasm)
   H+ [periplasm] + D-Lactate [periplasm] + 0.632137 prot_P33231 [cytosol] → H+ [cytosol] + D-Lactate [cytosol]
   Genes: lldP [b3603]

417. D-lactate transport via proton symport (periplasm) (reversible)
   H+ [cytosol] + D-Lactate [cytosol] + 0.632137 prot_P33231 [cytosol] → H+ [periplasm] + D-Lactate [periplasm]
   Genes: lldP [b3603]

418. D-lactate transport via proton symport (periplasm)
   H+ [periplasm] + D-Lactate [periplasm] + 0.629487 prot_Q46839 [cytosol] → H+ [cytosol] + D-Lactate [cytosol]
   Genes: glcA [b2975]

419. D-lactate transport via proton symport (periplasm) (reversible)
   H+ [cytosol] + D-Lactate [cytosol] + 0.629487 prot_Q46839 [cytosol] → H+ [periplasm] + D-Lactate [periplasm]
   Genes: glcA [b2975]

420. FMN transport, outer membrane
   FMN [periplasm] + 0.420224 prot_P02931 [cytosol] → FMN [extracellular space]
   Genes: ompF [b0929]

421. FMN transport, outer membrane (reversible)
   FMN [extracellular space] + 0.420224 prot_P02931 [cytosol] → FMN [periplasm]
   Genes: ompF [b0929]

422. FMN transport, outer membrane
   FMN [periplasm] + 0.415833 prot_P02932 [cytosol] → FMN [extracellular space]
   Genes: phoE [b0241]

423. FMN transport, outer membrane (reversible)
   FMN [extracellular space] + 0.415833 prot_P02932 [cytosol] → FMN [periplasm]
   Genes: phoE [b0241]

424. FMN transport, outer membrane
   FMN [periplasm] + 0.431282 prot_P06996 [cytosol] → FMN [extracellular space]
   Genes: ompC [b2215]

425. FMN transport, outer membrane (reversible)
   FMN [extracellular space] + 0.431282 prot_P06996 [cytosol] → FMN [periplasm]
   Genes: ompC [b2215]

426. FMN transport, outer membrane
   FMN [periplasm] + 0.440385 prot_P77747 [cytosol] → FMN [extracellular space]
   Genes: ompN [b1377]

427. FMN transport, outer membrane (reversible)
   FMN [extracellular space] + 0.440385 prot_P77747 [cytosol] → FMN [periplasm]
   Genes: ompN [b1377]

428. D-galactarte transport via proton symport, reversible (periplasm)
   D-Galactarate [periplasm] + H+ [periplasm] + 0.525021 prot_Q46916 [cytosol] → D-Galactarate [cytosol] + H+ [cytosol]
   Genes: gudP [b2789]

429. D-galactarte transport via proton symport, reversible (periplasm) (reversible)
   D-Galactarate [cytosol] + H+ [cytosol] + 0.525021 prot_Q46916 [cytosol] → D-Galactarate [periplasm] + H+ [periplasm]
   Genes: gudP [b2789]

430. D-galactarte transport via proton symport, reversible (periplasm)
   D-Galactarate [periplasm] + H+ [periplasm] + 0.5236 prot_P0AA80 [cytosol] → D-Galactarate [cytosol] + H+ [cytosol]
   Genes: garP [b3127]

431. D-galactarte transport via proton symport, reversible (periplasm) (reversible)
   D-Galactarate [cytosol] + H+ [cytosol] + 0.5236 prot_P0AA80 [cytosol] → D-Galactarate [periplasm] + H+ [periplasm]
   Genes: garP [b3127]

432. D-glucarate transport via proton symport, reversible (periplasm)
   D-Glucarate [periplasm] + H+ [periplasm] + 0.5236 prot_P0AA80 [cytosol] → D-Glucarate [cytosol] + H+ [cytosol]
   Genes: garP [b3127]

433. D-glucarate transport via proton symport, reversible (periplasm) (reversible)
   D-Glucarate [cytosol] + H+ [cytosol] + 0.5236 prot_P0AA80 [cytosol] → D-Glucarate [periplasm] + H+ [periplasm]
   Genes: garP [b3127]

434. D-glucarate transport via proton symport, reversible (periplasm)
   D-Glucarate [periplasm] + H+ [periplasm] + 0.525021 prot_Q46916 [cytosol] → D-Glucarate [cytosol] + H+ [cytosol]
   Genes: gudP [b2789]

435. D-glucarate transport via proton symport, reversible (periplasm) (reversible)
   D-Glucarate [cytosol] + H+ [cytosol] + 0.525021 prot_Q46916 [cytosol] → D-Glucarate [periplasm] + H+ [periplasm]
   Genes: gudP [b2789]

436. D-glucuronate transport via proton symport, reversible (periplasm)
   D-Glucuronate [periplasm] + H+ [periplasm] + 0.359712 prot_P0A712 [cytosol] → D-Glucuronate [cytosol] + H+ [cytosol]
   Genes: kdgT [b3909]

437. D-glucuronate transport via proton symport, reversible (periplasm) (reversible)
   D-Glucuronate [cytosol] + H+ [cytosol] + 0.359712 prot_P0A712 [cytosol] → D-Glucuronate [periplasm] + H+ [periplasm]
   Genes: kdgT [b3909]

438. D-glucuronate transport via proton symport, reversible (periplasm)
   D-Glucuronate [periplasm] + H+ [periplasm] + 0.500983 prot_P0AA78 [cytosol] → D-Glucuronate [cytosol] + H+ [cytosol]
   Genes: exuT [b3093]

439. D-glucuronate transport via proton symport, reversible (periplasm) (reversible)
   D-Glucuronate [cytosol] + H+ [cytosol] + 0.500983 prot_P0AA78 [cytosol] → D-Glucuronate [periplasm] + H+ [periplasm]
   Genes: exuT [b3093]

440. D-glycerate transport via proton symport, reversible (periplasm)
   (R)-Glycerate [periplasm] + H+ [periplasm] + 0.5236 prot_P0AA80 [cytosol] → (R)-Glycerate [cytosol] + H+ [cytosol]
   Genes: garP [b3127]

441. D-glycerate transport via proton symport, reversible (periplasm) (reversible)
   (R)-Glycerate [cytosol] + H+ [cytosol] + 0.5236 prot_P0AA80 [cytosol] → (R)-Glycerate [periplasm] + H+ [periplasm]
   Genes: garP [b3127]

442. D-glycerate transport via proton symport, reversible (periplasm)
   (R)-Glycerate [periplasm] + H+ [periplasm] + 0.525021 prot_Q46916 [cytosol] → (R)-Glycerate [cytosol] + H+ [cytosol]
   Genes: gudP [b2789]

443. D-glycerate transport via proton symport, reversible (periplasm) (reversible)
   (R)-Glycerate [cytosol] + H+ [cytosol] + 0.525021 prot_Q46916 [cytosol] → (R)-Glycerate [periplasm] + H+ [periplasm]
   Genes: gudP [b2789]

444. Glycolate transport via proton symport, reversible (periplasm)
   Glycolate [periplasm] + H+ [periplasm] + 0.632137 prot_P33231 [cytosol] → Glycolate [cytosol] + H+ [cytosol]
   Genes: lldP [b3603]

445. Glycolate transport via proton symport, reversible (periplasm) (reversible)
   Glycolate [cytosol] + H+ [cytosol] + 0.632137 prot_P33231 [cytosol] → Glycolate [periplasm] + H+ [periplasm]
   Genes: lldP [b3603]

446. Glycolate transport via proton symport, reversible (periplasm)
   Glycolate [periplasm] + H+ [periplasm] + 0.629487 prot_Q46839 [cytosol] → Glycolate [cytosol] + H+ [cytosol]
   Genes: glcA [b2975]

447. Glycolate transport via proton symport, reversible (periplasm) (reversible)
   Glycolate [cytosol] + H+ [cytosol] + 0.629487 prot_Q46839 [cytosol] → Glycolate [periplasm] + H+ [periplasm]
   Genes: glcA [b2975]

448. Hydrogenase (Demethylmenaquinone-8: 2 protons) (periplasm), EC 1.18.99.1
   2-Demethylmenaquinone 8 [cytosol] + Hydrogen [cytosol] + 2 H+ [cytosol] + 2.86572 prot_P69739 [cytosol] + 4.6671 prot_P0ACD8 [cytosol] + 0.972017 prot_P0AAM1 [cytosol] → 2-Demethylmenaquinol 8 [cytosol] + 2 H+ [periplasm]
   Genes: hyaB [b0973] and hyaC [b0974] and hyaA [b0972]

449. Trimethylamine N-oxide reductase (demethylmenaquinol 8) (periplasm)
   2-Demethylmenaquinol 8 [cytosol] + H+ [periplasm] + Trimethylamine N-oxide [periplasm] + 0.0469498 prot_P33226 [cytosol] + 0.101697 prot_P33225 [cytosol] → 2-Demethylmenaquinone 8 [cytosol] + H2O [periplasm] + Trimethylamine [periplasm]
   Genes: torA [b0997] and torC [b0996]

450. Trimethylamine N-oxide reductase (demethylmenaquinol 8) (periplasm)
   2-Demethylmenaquinol 8 [cytosol] + H+ [periplasm] + Trimethylamine N-oxide [periplasm] + 0.0957838 prot_P46923 [cytosol] + 0.0433742 prot_P52005 [cytosol] → 2-Demethylmenaquinone 8 [cytosol] + H2O [periplasm] + Trimethylamine [periplasm]
   Genes: torZ [b1872] and torY [b1873]

451. Hypoxanthine transport (periplasm)
   Hypoxanthine [periplasm] + 0.488365 prot_P0AF52 [cytosol] → Hypoxanthine [cytosol]
   Genes: ghxP [b4064]

452. Hypoxanthine transport (periplasm) (reversible)
   Hypoxanthine [cytosol] + 0.488365 prot_P0AF52 [cytosol] → Hypoxanthine [periplasm]
   Genes: ghxP [b4064]

453. Hypoxanthine transport (periplasm)
   Hypoxanthine [periplasm] + 0.499551 prot_Q46817 [cytosol] → Hypoxanthine [cytosol]
   Genes: ghxQ [b4464]

454. Hypoxanthine transport (periplasm) (reversible)
   Hypoxanthine [cytosol] + 0.499551 prot_Q46817 [cytosol] → Hypoxanthine [periplasm]
   Genes: ghxQ [b4464]

455. Potassium transport in via proton symport (periplasm)
   H+ [periplasm] + Potassium [periplasm] + 0.402361 prot_P0AAH4 [cytosol] + 0.53812 prot_P0AGI8 [cytosol] + 0.565812 prot_P0AFZ7 [cytosol] → H+ [cytosol] + Potassium [cytosol]
   Genes: trkH [b3849] and sapD [b1291] and trkA [b3290]

456. Potassium transport out via proton antiport (periplasm)
   H+ [periplasm] + Potassium [cytosol] + 0.709519 prot_P45522 [cytosol] → H+ [cytosol] + Potassium [periplasm]
   Genes: kefB [b3350]

457. Potassium transport in via proton symport (periplasm)
   H+ [periplasm] + Potassium [periplasm] + 0.492126 prot_P31069 [cytosol] → H+ [cytosol] + Potassium [cytosol]
   Genes: kch [b1250]

458. Potassium transport out via proton antiport (periplasm)
   H+ [periplasm] + Potassium [cytosol] + 0.724316 prot_P03819 [cytosol] → H+ [cytosol] + Potassium [periplasm]
   Genes: kefC [b0047]

459. Potassium transport in via proton symport (periplasm)
   H+ [periplasm] + Potassium [periplasm] + 0.402361 prot_P0AAH4 [cytosol] + 0.576325 prot_P23849 [cytosol] + 0.53812 prot_P0AGI8 [cytosol] → H+ [cytosol] + Potassium [cytosol]
   Genes: sapD [b1291] and trkG [b1363] and trkA [b3290]

460. Potassium transport out via proton antiport (periplasm)
   H+ [periplasm] + Potassium [cytosol] + 0.418462 prot_P31801 [cytosol] → H+ [cytosol] + Potassium [periplasm]
   Genes: chaA [b1216]

461. Potassium transport in via proton symport (periplasm)
   H+ [periplasm] + Potassium [periplasm] + 0.740321 prot_P63183 [cytosol] → H+ [cytosol] + Potassium [cytosol]
   Genes: kup [b3747]

462. Potassium transport out via proton antiport (periplasm)
   H+ [periplasm] + Potassium [cytosol] + 0.473515 prot_P0AEY8 [cytosol] → H+ [cytosol] + Potassium [periplasm]
   Genes: mdfA [b0842]

463. L-lactate reversible transport via proton symport (periplasm)
   H+ [periplasm] + L-Lactate [periplasm] + 0.632137 prot_P33231 [cytosol] → H+ [cytosol] + L-Lactate [cytosol]
   Genes: lldP [b3603]

464. L-lactate reversible transport via proton symport (periplasm) (reversible)
   H+ [cytosol] + L-Lactate [cytosol] + 0.632137 prot_P33231 [cytosol] → H+ [periplasm] + L-Lactate [periplasm]
   Genes: lldP [b3603]

465. L-lactate reversible transport via proton symport (periplasm)
   H+ [periplasm] + L-Lactate [periplasm] + 0.629487 prot_Q46839 [cytosol] → H+ [cytosol] + L-Lactate [cytosol]
   Genes: glcA [b2975]

466. L-lactate reversible transport via proton symport (periplasm) (reversible)
   H+ [cytosol] + L-Lactate [cytosol] + 0.629487 prot_Q46839 [cytosol] → H+ [periplasm] + L-Lactate [periplasm]
   Genes: glcA [b2975]

467. Nickle (Ni+2) transport out via proton antiport (periplasm)
   H+ [periplasm] + Nickel [cytosol] + 0.351784 prot_P69380 [cytosol] → H+ [cytosol] + Nickel [periplasm]
   Genes: fieF [b3915]

468. Nickel transport via ABC system (uptake, periplasm), EC 3.6.3.24
   ATP [cytosol] + H2O [cytosol] + Nickel [periplasm] + 1.3979 prot_P0ABB8 [cytosol] → ADP [cytosol] + H+ [cytosol] + Nickel [cytosol] + Phosphate [cytosol]
   Genes: mgtA [b4242]

469. Nickle (Ni+2) transport out via proton antiport (periplasm)
   H+ [periplasm] + Nickel [cytosol] + 0.370491 prot_P75757 [cytosol] → H+ [cytosol] + Nickel [periplasm]
   Genes: zitB [b0752]

470. Nitrite transport in via proton symport, reversible (periplasm)
   H+ [periplasm] + Nitrite [periplasm] + 0.530908 prot_P10903 [cytosol] → H+ [cytosol] + Nitrite [cytosol]
   Genes: narK [b1223]

471. Nitrite transport in via proton symport, reversible (periplasm) (reversible)
   H+ [cytosol] + Nitrite [cytosol] + 0.530908 prot_P10903 [cytosol] → H+ [periplasm] + Nitrite [periplasm]
   Genes: narK [b1223]

472. Nitrite transport in via proton symport, reversible (periplasm)
   H+ [periplasm] + Nitrite [periplasm] + 0.30516 prot_P0AC26 [cytosol] → H+ [cytosol] + Nitrite [cytosol]
   Genes: nirC [b3367]

473. Nitrite transport in via proton symport, reversible (periplasm) (reversible)
   H+ [cytosol] + Nitrite [cytosol] + 0.30516 prot_P0AC26 [cytosol] → H+ [periplasm] + Nitrite [periplasm]
   Genes: nirC [b3367]

474. Nitrate transport in via nitrite antiport (periplasm)
   Nitrite [cytosol] + Nitrate [periplasm] + 0.530908 prot_P10903 [cytosol] → Nitrite [periplasm] + Nitrate [cytosol]
   Genes: narK [b1223]

475. Nitrate transport in via nitrite antiport (periplasm)
   Nitrite [cytosol] + Nitrate [periplasm] + 0.533013 prot_P37758 [cytosol] → Nitrite [periplasm] + Nitrate [cytosol]
   Genes: narU [b1469]

476. L-phenylalanine reversible transport via proton symport (periplasm)
   H+ [periplasm] + L-Phenylalanine [periplasm] + 0.541421 prot_P24207 [cytosol] → H+ [cytosol] + L-Phenylalanine [cytosol]
   Genes: pheP [b0576]

477. L-phenylalanine reversible transport via proton symport (periplasm) (reversible)
   H+ [cytosol] + L-Phenylalanine [cytosol] + 0.541421 prot_P24207 [cytosol] → H+ [periplasm] + L-Phenylalanine [periplasm]
   Genes: pheP [b0576]

478. L-phenylalanine reversible transport via proton symport (periplasm)
   H+ [periplasm] + L-Phenylalanine [periplasm] + 0.530876 prot_P15993 [cytosol] → H+ [cytosol] + L-Phenylalanine [cytosol]
   Genes: aroP [b0112]

479. L-phenylalanine reversible transport via proton symport (periplasm) (reversible)
   H+ [cytosol] + L-Phenylalanine [cytosol] + 0.530876 prot_P15993 [cytosol] → H+ [periplasm] + L-Phenylalanine [periplasm]
   Genes: aroP [b0112]

480. L-proline reversible transport via proton symport (periplasm)
   H+ [periplasm] + L-Proline [periplasm] + 0.585962 prot_P0C0L7 [cytosol] → H+ [cytosol] + L-Proline [cytosol]
   Genes: proP [b4111]

481. L-proline reversible transport via proton symport (periplasm) (reversible)
   H+ [cytosol] + L-Proline [cytosol] + 0.585962 prot_P0C0L7 [cytosol] → H+ [periplasm] + L-Proline [periplasm]
   Genes: proP [b4111]

482. L-proline reversible transport via proton symport (periplasm)
   H+ [periplasm] + L-Proline [periplasm] + 0.536496 prot_P0AAE2 [cytosol] → H+ [cytosol] + L-Proline [cytosol]
   Genes: proY [b0402]

483. L-proline reversible transport via proton symport (periplasm) (reversible)
   H+ [cytosol] + L-Proline [cytosol] + 0.536496 prot_P0AAE2 [cytosol] → H+ [periplasm] + L-Proline [periplasm]
   Genes: proY [b0402]

484. L-tryptophan reversible transport via proton symport (periplasm)
   H+ [periplasm] + L-Tryptophan [periplasm] + 0.473643 prot_P0AAD2 [cytosol] → H+ [cytosol] + L-Tryptophan [cytosol]
   Genes: mtr [b3161]

485. L-tryptophan reversible transport via proton symport (periplasm) (reversible)
   H+ [cytosol] + L-Tryptophan [cytosol] + 0.473643 prot_P0AAD2 [cytosol] → H+ [periplasm] + L-Tryptophan [periplasm]
   Genes: mtr [b3161]

486. L-tryptophan reversible transport via proton symport (periplasm)
   H+ [periplasm] + L-Tryptophan [periplasm] + 0.483024 prot_P23173 [cytosol] → H+ [cytosol] + L-Tryptophan [cytosol]
   Genes: tnaB [b3709]

487. L-tryptophan reversible transport via proton symport (periplasm) (reversible)
   H+ [cytosol] + L-Tryptophan [cytosol] + 0.483024 prot_P23173 [cytosol] → H+ [periplasm] + L-Tryptophan [periplasm]
   Genes: tnaB [b3709]

488. L-tryptophan reversible transport via proton symport (periplasm)
   H+ [periplasm] + L-Tryptophan [periplasm] + 0.530876 prot_P15993 [cytosol] → H+ [cytosol] + L-Tryptophan [cytosol]
   Genes: aroP [b0112]

489. L-tryptophan reversible transport via proton symport (periplasm) (reversible)
   H+ [cytosol] + L-Tryptophan [cytosol] + 0.530876 prot_P15993 [cytosol] → H+ [periplasm] + L-Tryptophan [periplasm]
   Genes: aroP [b0112]

490. L-tyrosine reversible transport via proton symport (periplasm)
   H+ [periplasm] + L-Tyrosine [periplasm] + 0.457468 prot_P0AAD4 [cytosol] → H+ [cytosol] + L-Tyrosine [cytosol]
   Genes: tyrP [b1907]

491. L-tyrosine reversible transport via proton symport (periplasm) (reversible)
   H+ [cytosol] + L-Tyrosine [cytosol] + 0.457468 prot_P0AAD4 [cytosol] → H+ [periplasm] + L-Tyrosine [periplasm]
   Genes: tyrP [b1907]

492. L-tyrosine reversible transport via proton symport (periplasm)
   H+ [periplasm] + L-Tyrosine [periplasm] + 0.530876 prot_P15993 [cytosol] → H+ [cytosol] + L-Tyrosine [cytosol]
   Genes: aroP [b0112]

493. L-tyrosine reversible transport via proton symport (periplasm) (reversible)
   H+ [cytosol] + L-Tyrosine [cytosol] + 0.530876 prot_P15993 [cytosol] → H+ [periplasm] + L-Tyrosine [periplasm]
   Genes: aroP [b0112]

494. Uric acid transport
   Urate [extracellular space] + 0.431282 prot_P06996 [cytosol] → Urate [periplasm]
   Genes: ompC [b2215]

495. Uric acid transport (reversible)
   Urate [periplasm] + 0.431282 prot_P06996 [cytosol] → Urate [extracellular space]
   Genes: ompC [b2215]

496. Uric acid transport
   Urate [extracellular space] + 0.415833 prot_P02932 [cytosol] → Urate [periplasm]
   Genes: phoE [b0241]

497. Uric acid transport (reversible)
   Urate [periplasm] + 0.415833 prot_P02932 [cytosol] → Urate [extracellular space]
   Genes: phoE [b0241]

498. Uric acid transport
   Urate [extracellular space] + 0.420224 prot_P02931 [cytosol] → Urate [periplasm]
   Genes: ompF [b0929]

499. Uric acid transport (reversible)
   Urate [periplasm] + 0.420224 prot_P02931 [cytosol] → Urate [extracellular space]
   Genes: ompF [b0929]

500. Uric acid transport
   Urate [extracellular space] + 0.440385 prot_P77747 [cytosol] → Urate [periplasm]
   Genes: ompN [b1377]

501. Uric acid transport (reversible)
   Urate [periplasm] + 0.440385 prot_P77747 [cytosol] → Urate [extracellular space]
   Genes: ompN [b1377]

Subsystem: Transport